Chloroalkane and chloroalkene degradation in Auritidibacter ignavus
Subsystem of 678932.3 (emmamglass/ProbioticsAndWomensHealth), a genome-scale metabolic model of Auritidibacter ignavus. It holds 8 reactions and 10 genes.
The model file names no subsystems; reactions are grouped by the subsystem or pathway that their identifiers have in BiGG, VMH, KEGG or MetaCyc, so a group may be only a fragment of its pathway.
Gene identifiers with a prefix, such as cwo:Cwoe_0534, appear to be sequence matches in KEGG and can belong to other species.

reaction | equation | compartment | EC | gene rule | PMID
rxn03669_c: cis-1,3-Dichloropropene chlorohydrolase | cis-1,3-Dichloropropene + H2O <-> H+ + Cl- + cis-3-Chloro-2-propene-1-ol | cytosol | 3.8.1.5 | cwo:Cwoe_0534 or dia:Dtpsy_1592 | -
rxn03596_c: 1,2-Dichloroethane halidohydrolase | Dutch liquid + H2O <-> 2-Chloroethanol + H+ + Cl- | cytosol | 3.8.1.5 | cwo:Cwoe_0534 or dia:Dtpsy_1592 | -
rxn03668_c: trans-1,3-Dichloropropene chlorohydrolase | trans-1,3-Dichloropropene + H2O <-> trans-3-Chloro-2-propene-1-ol + H+ + Cl- | cytosol | 3.8.1.5 | cwo:Cwoe_0534 or dia:Dtpsy_1592 | -
rxn14089_c: cis-3-Chloro-2-propene-1-ol:NAD+ oxidoreductase | cis-3-Chloro-2-propene-1-ol + NAD <-> cis-3-Chloroallyl aldehyde + NADH + H+ | cytosol | 1.1.1.1 | bpe:BP0777 or rha:RHA1_ro06735 or aul:DCC27_009805 or bky:D1093_07110 | -
rxn06890_c: rxn06890 | H2O + cis-3-Chloroallyl aldehyde -> cis-3-Chloroacrylic acid + 3 H+ | cytosol | 1.2.1.3 | aul:DCC27_008820 or bme:BMEII0141 | -
rxn06926_c: Reduced Ferredoxin:Acetylene Oxidoreductase (Atp-Hydrolysing) | Ethyne + H2O + ATP + H+ + Reducedferredoxin <-> Ethylene + ADP + Phosphate + Oxidizedferredoxin | cytosol | 1.18.6.1 | dca:Desca_1134 | -
rxn03598_c: Chloroacetaldehyde:NAD+ oxidoreductase | 2-Chloroethanal + H2O + NAD <-> Chloroacetic acid + NADH + 2 H+ | cytosol | 1.2.1.-, 1.2.1.3 | aul:DCC27_008820 or bme:BMEII0141 | -
rxn33272_c: Formaldehyde dehydrogenase | H2O + NAD + Formaldehyde <-> NADH + Formate + 2 H+ | cytosol | 1.2.1.46 | malk:MalAC0309_0109 | -